# De Novo Triacylglycerol Biosynthesis TG(22:0/i-15:0/i-12:0) (SMP0036583, PW037485)

Organism: Homo sapiens
Category: Metabolic

## Description
A triglyceride (TG, triacylglycerol, TAG, or triacylglyceride) is an ester derived from glycerol and three fatty acids. Triglycerides are the main constituents of body fat in humans and other animals, as well as vegetable fat. They are also present in the blood to enable the bidirectional transference of adipose fat and blood glucose from the liver, and are a major component of human skin oils. (Wikipedia) De novo biosynthesis of triglycerides is also known as the phosphatidic acid pathway, and it is mainly associated with the liver and adipose tissue. All membrane-localized enzymes are coloured dark green in the image. First, dihydroxyacetone phosphate (or glycerone phosphate) from glycolysis is used by the cytosolic enzyme glycerol-3-phosphate dehydrogenase [NAD(+)] to synthesize sn-glycerol 3-phosphate. Second, the mitochondrial outer membrane enzyme glycerol-3-phosphate acyltransferase esterifies an acyl-group to the sn-1 position of sn-glycerol 3-phosphate to form 1-acyl-sn-glycerol 3-phosphate (lysophosphatidic acid or LPA). The next three steps are localized to the endoplasmic reticulum membrane. The enzyme 1-acyl-sn-glycerol-3-phosphate acyltransferase converts LPA into phosphatidic acid (1,2-diacyl-sn-glycerol 3-phosphate) by esterifying an acyl-group to the sn-2 position of the glycerol backbone. Next, magnesium-dependent phosphatidate phosphatase catalyzes the conversion of phosphatidic acid into diacylglycerol. Last, the enzyme diacylglycerol O-acyltransferase synthesizes triacylglycerol from diacylglycerol and a fatty acyl-CoA.

## Steps
1. NADH + Dihydroxyacetone phosphate + Hydrogen Ion => NAD + Glycerol 3-phosphate; enzyme: Glycerol-3-phosphate dehydrogenase [NAD(+)], cytoplasmic (GPD1)
2. Docosanoyl-CoA + Glycerol 3-phosphate => Coenzyme A + LPA(22:0/0:0); enzyme: Glycerol-3-phosphate acyltransferase 1, mitochondrial (GPAM)
3. Isopentadecanoyl-CoA + LPA(22:0/0:0) => Coenzyme A + PA(22:0/i-15:0); enzyme: 1-acyl-sn-glycerol-3-phosphate acyltransferase alpha (AGPAT1)
4. PA(22:0/i-15:0) + Water => DG(22:0/i-15:0/0:0) + Phosphate; enzyme: Phosphatidate phosphatase LPIN1 (LPIN1)
5. Isododecanoyl-CoA + DG(22:0/i-15:0/0:0) => Coenzyme A + TG(22:0/i-15:0/i-12:0); enzyme: Diacylglycerol O-acyltransferase 1 (DGAT1)

## Linked pathways
Glycolysis via Dihydroxyacetone phosphate

## Proteins
Glycerol-3-phosphate acyltransferase 1, mitochondrial (GPAM, Q9HCL2); Glycerol-3-phosphate dehydrogenase [NAD(+)], cytoplasmic (GPD1, P21695); 1-acyl-sn-glycerol-3-phosphate acyltransferase alpha (AGPAT1, Q99943); Diacylglycerol O-acyltransferase 1 (DGAT1, O75907); Phosphatidate phosphatase LPIN1 (LPIN1, Q14693)

## Metabolites
Coenzyme A; DG(22:0/i-15:0/0:0); Dihydroxyacetone phosphate; Docosanoyl-CoA; Glycerol 3-phosphate; Hydrogen Ion; Isododecanoyl-CoA; Isopentadecanoyl-CoA; LPA(22:0/0:0); NAD; NADH; PA(22:0/i-15:0); Phosphate; TG(22:0/i-15:0/i-12:0); Water

## References
PMID 18238778, PMID 21873652, PMID 16214399, PMID 8944226, PMID 24549054, PMID 7772607, PMID 14702039, PMID 17974005